AGORA2 Clostridioides difficile CIP 107932: Terpenoid backbone biosynthesis
Organism: Clostridioides difficile CIP 107932
15 reactions and 12 genes.

1. 1-deoxy-D-xylulose 5-phosphate synthase (DXPS), EC 4.1.3.37
   Glyceraldehyde 3-phosphate + H+ + Pyruvate => CO2 + 1-deoxy-D-xylulose 5-phosphate  (cytosol)
   Genes: 499176.4.694.peg

2. 1-deoxy-D-xylulose reductoisomerase, reversible (DXPRIr), EC 1.1.1.267
   1-deoxy-D-xylulose 5-phosphate + H+ + NADPH <=> 2-C-methyl-D-erythritol 4-phosphate + NADP+  (cytosol)
   Genes: EAA_RS0210680 or WP_009890272.1

3. 2-C-methyl-D-erythritol 4-phosphate cytidylyltransferase (MEPCT), EC 2.7.7.60
   2-C-methyl-D-erythritol 4-phosphate + CTP + H+ => 4-(cytidine 5-diphospho)-2-C-methyl-D-erythritol + Diphosphate  (cytosol)
   Genes: EAA_RS0200430 or WP_009892539.1

4. 4-(cytidine 5-diphospho)-2-C-methyl-D-erythritol kinase (CDPMEK), EC 2.7.1.148
   4-(cytidine 5-diphospho)-2-C-methyl-D-erythritol + ATP => 2-phospho-4-(cytidine 5-diphospho)-2-C-methyl-D-erythritol + ADP + H+  (cytosol)

5. 2-C-methyl-D-erythritol 2,4-cyclodiphosphate synthase (MECDPS), EC 4.6.1.12
   2-phospho-4-(cytidine 5-diphospho)-2-C-methyl-D-erythritol => 2-C-methyl-D-erythritol 2,4-cyclodiphosphate + CMP  (cytosol)
   Genes: WP_009887828.1 or EAA_RS0200435

6. 2C-methyl-D-erythritol 2,4 cyclodiphosphate dehydratase (MECDPDH2), EC 1.17.7.1
   2-C-methyl-D-erythritol 2,4-cyclodiphosphate + NADH => 1-hydroxy-2-methyl-2-(E)-butenyl 4-diphosphate + H2O + NAD+  (cytosol)
   Genes: EAA_RS0210670

7. 1-hydroxy-2-methyl-2-(E)-butenyl 4-diphosphate reductase (dmpp) (DMPPS), EC 1.17.1.2
   1-hydroxy-2-methyl-2-(E)-butenyl 4-diphosphate + H+ + NADH => Dimethylallyl diphosphate + H2O + NAD+  (cytosol)
   Genes: WP_009893304.1 or EAA_RS0209305

8. 4-hydroxy-3-methylbut-2-enyl diphosphate reductase (NADP), reversible (DMPPS2r), EC 1.17.1.2
   1-hydroxy-2-methyl-2-(E)-butenyl 4-diphosphate + H+ + NADPH <=> Dimethylallyl diphosphate + H2O + NADP+  (cytosol)
   Genes: WP_009893304.1 or EAA_RS0209305

9. dimethylallyl-diphosphate:leachianone-G 2-dimethylallyltransferase (LCNGDMAT)
   Dimethylallyl diphosphate + Leachianone G <=> Diphosphate + Sophoraflavanone G  (cytosol)
   Genes: EAA_RS0209895

10. 1-hydroxy-2-methyl-2-(E)-butenyl 4-diphosphate reductase (ipdp) (IPDPS), EC 1.17.1.2
   1-hydroxy-2-methyl-2-(E)-butenyl 4-diphosphate + H+ + NADH => H2O + Isopentenyl diphosphate + NAD+  (cytosol)
   Genes: WP_009893304.1 or EAA_RS0209305

11. geranylgeranyltranstransferase (GGTT), EC 2.5.1.81
   2-trans,6-trans,10-trans-geranylgeranyl diphosphate(3-) + Isopentenyl diphosphate => all-trans-Pentaprenyl diphosphate + Diphosphate  (cytosol)
   Genes: EAA_RS0216455

12. trans-pentaprenyltranstransferase (PPTT), EC 2.5.1.90
   Isopentenyl diphosphate + all-trans-Pentaprenyl diphosphate => all-trans-Hexaprenyl diphosphate + Diphosphate  (cytosol)
   Genes: EAA_RS0216455

13. trans-hexaprenyltranstransferase (HEXTT), EC 2.5.1.30
   all-trans-Hexaprenyl diphosphate + Isopentenyl diphosphate => all-trans-Heptaprenyl diphosphate + Diphosphate  (cytosol)
   Genes: EAA_RS0216455 and unknown gene

14. all-trans-Heptaprenyltransferase (HETT), EC 2.5.1.90
   all-trans-Heptaprenyl diphosphate + Isopentenyl diphosphate => all-trans-Octaprenyl diphosphate + Diphosphate  (cytosol)

15. isopentenyl-diphosphateNAD(P)+ oxidoreductase (IPDPS2), EC 1.17.1.2
   1-hydroxy-2-methyl-2-(E)-butenyl 4-diphosphate + H+ + NADPH => H2O + Isopentenyl diphosphate + NADP+  (cytosol)
   Genes: EAA_RS0209305 or WP_009893304.1